De Novo Triacylglycerol Biosynthesis TG(8:0/16:0/15:0) (SMP0108493, PW109535)

Organism: Bos taurus
Category: Metabolic

Description:
A triglyceride (TG, triacylglycerol, TAG, or triacylglyceride) is an ester derived from glycerol and three fatty acids. Triglycerides are the main constituents of body fat in humans and other animals, as well as vegetable fat. They are also present in the blood to enable the bidirectional transference of adipose fat and blood glucose from the liver, and are a major component of human skin oils (Wikipedia). De novo biosynthesis of triglycerides is also known as the phosphatidic acid pathway, and it is mainly associated with the liver and adipose tissue. All membrane-localized enzymes are coloured dark green in the image. First, dihydroxyacetone phosphate (or glycerone phosphate) from glycolysis is used by the cytosolic enzyme glycerol-3-phosphate dehydrogenase [NAD(+)] to synthesize sn-glycerol 3-phosphate. Second, the mitochondrial outer membrane enzyme glycerol-3-phosphate acyltransferase esterifies an acyl-group to the sn-1 position of sn-glycerol 3-phosphate to form 1-acyl-sn-glycerol 3-phosphate (lysophosphatidic acid or LPA). The next three steps are localized to the endoplasmic reticulum membrane. The enzyme 1-acyl-sn-glycerol-3-phosphate acyltransferase converts LPA into phosphatidic acid (1,2-diacyl-sn-glycerol 3-phosphate) by esterifying an acyl-group to the sn-2 position of the glycerol backbone. Next, magnesium-dependent phosphatidate phosphatase catalyzes the conversion of phosphatidic acid into diacylglycerol. Last, the enzyme diacylglycerol O-acyltransferase synthesizes triacylglycerol from diacylglycerol and a fatty acyl-CoA.

Steps:
1. NADH + Dihydroxyacetone phosphate + Hydrogen Ion => NAD + Glycerol 3-phosphate; catalysed by Glycerol-3-phosphate dehydrogenase [NAD(+)], cytoplasmic (GPD1)
2. Octanoyl-CoA + Glycerol 3-phosphate => Coenzyme A + LPA(8:0/0:0); catalysed by Dihydroxyacetone phosphate acyltransferase (GNPAT)
3. Transport: LPA(8:0/0:0) [Mitochondrial Outer Membrane] => LPA(8:0/0:0) [Endoplasmic Reticulum Membrane]
4. LPA(8:0/0:0) + Palmityl-CoA => Coenzyme A + PA(8:0/16:0); catalysed by 1-acyl-sn-glycerol-3-phosphate acyltransferase alpha (AGPAT1)
5. Water + PA(8:0/16:0) => DG(8:0/16:0/0:0) + Phosphate; catalysed by Lipin 1 (LPIN1)
6. Pentadecanoyl-CoA + DG(8:0/16:0/0:0) => Coenzyme A + TG(8:0/16:0/15:0); catalysed by Diacylglycerol O-acyltransferase 1 (DGAT1)

Linked pathways:
Glycolysis via Dihydroxyacetone phosphate

Proteins:
Glycerol-3-phosphate dehydrogenase [NAD(+)], cytoplasmic (GPD1, Q5EA88); Dihydroxyacetone phosphate acyltransferase (GNPAT, A4IF87); Lipin 1 (LPIN1, E1BPE8); Diacylglycerol O-acyltransferase 1 (DGAT1, Q8MK44); 1-acyl-sn-glycerol-3-phosphate acyltransferase alpha (AGPAT1, Q95JH2)

Metabolites:
Coenzyme A; DG(8:0/16:0/0:0); Dihydroxyacetone phosphate; Glycerol 3-phosphate; Hydrogen Ion; LPA(8:0/0:0); NAD; NADH; Octanoyl-CoA; PA(8:0/16:0); Palmityl-CoA; Pentadecanoyl-CoA; Phosphate; TG(8:0/16:0/15:0); Water